Cardiolipin Biosynthesis CL(i-14:0/i-17:0/i-12:0/i-18:0) (SMP0063348, PW064307)

Organism: Homo sapiens
Category: Disease

Summary
Cardiolipin (CL) is an important component of the inner mitochondrial membrane where it constitutes about 20% of the total lipid composition. It is essential for the optimal function of numerous enzymes that are involved in mitochondrial energy metabolism. (Wikipedia) Cardiolipin biosynthesis occurs mainly in the mitochondria, but there also exists an alternative synthesis route for CDP-diacylglycerol that takes place in the endoplasmic reticulum. This second route may supplement this pathway. All membrane-localized enzymes are coloured dark green in the image. First, dihydroxyacetone phosphate (or glycerone phosphate) from glycolysis is used by the cytosolic enzyme glycerol-3-phosphate dehydrogenase [NAD(+)] to synthesize sn-glycerol 3-phosphate. Second, the mitochondrial outer membrane enzyme glycerol-3-phosphate acyltransferase esterifies an acyl-group to the sn-1 position of sn-glycerol 3-phosphate to form 1-acyl-sn-glycerol 3-phosphate (lysophosphatidic acid or LPA). Third, the enzyme 1-acyl-sn-glycerol-3-phosphate acyltransferase converts LPA into phosphatidic acid (PA or 1,2-diacyl-sn-glycerol 3-phosphate) by esterifying an acyl-group to the sn-2 position of the glycerol backbone. PA is then transferred to the inner mitochondrial membrane to continue cardiolipin synthesis. Fourth, magnesium-dependent phosphatidate cytidylyltransferase catalyzes the conversion of PA into CDP-diacylglycerol. Fifth, CDP-diacylglycerol--glycerol-3-phosphate 3-phosphatidyltransferase synthesizes phosphatidylglycerophosphate (PGP). Sixth, phosphatidylglycerophosphatase and protein-tyrosine phosphatase dephosphorylates PGP to form phosphatidylglycerol (PG). Last, cardiolipin synthase catalyzes the synthesis of cardiolipin by transferring a phosphatidyl group from a second CDP-diacylglycerol to PG. It requires a divalent metal cation cofactor. Newly synthesized cardiolipins undergo remodeling, a process carried out by the enzyme tafazzin. A mutated tafazzin gene disrupts this post-synthetic remodeling and causes Barth syndrome (BTHS), an X-linked human disease (PMID: 16973164). BTHS patients seem to lack acyl specificity and consequently, many potential cardiolipin species can exist (PMID: 16226238).

Proteins
Phosphatidate cytidylyltransferase 2 (CDS2, O95674); Cardiolipin synthase (CRLS1, Q9UJA2); CDP-diacylglycerol--glycerol-3-phosphate 3-phosphatidyltransferase, mitochondrial (PGS1, Q32NB8); Glycerol-3-phosphate acyltransferase 1, mitochondrial (GPAM, Q9HCL2); Glycerol-3-phosphate dehydrogenase [NAD(+)], cytoplasmic (GPD1, P21695); Phosphatidylglycerophosphatase and protein-tyrosine phosphatase 1 (PTPMT1, Q8WUK0); 1-acyl-sn-glycerol-3-phosphate acyltransferase epsilon (AGPAT5, Q9NUQ2)

Metabolites
CDP-DG(i-12:0/i-18:0); CDP-DG(i-14:0/i-17:0); CL(i-14:0/i-17:0/i-12:0/i-18:0); Coenzyme A; Cytidine monophosphate; Cytidine triphosphate; Dihydroxyacetone phosphate; Glycerol 3-phosphate; Hydrogen Ion; Isoheptadecanoyl-CoA; Isotetradecanoyl-CoA; LPA(i-14:0/0:0); NAD; NADH; PA(i-14:0/i-17:0); PG(i-14:0/i-17:0); PGP(i-14:0/i-17:0); Phosphate; Pyrophosphate; Water

Steps
1. NADH + Dihydroxyacetone phosphate + Hydrogen Ion => NAD + Glycerol 3-phosphate; catalysed by Glycerol-3-phosphate dehydrogenase [NAD(+)], cytoplasmic (GPD1)
2. Isotetradecanoyl-CoA + Glycerol 3-phosphate => Coenzyme A + LPA(i-14:0/0:0); catalysed by Glycerol-3-phosphate acyltransferase 1, mitochondrial (GPAM)
3. LPA(i-14:0/0:0) + Isoheptadecanoyl-CoA => Coenzyme A + PA(i-14:0/i-17:0); catalysed by 1-acyl-sn-glycerol-3-phosphate acyltransferase epsilon (AGPAT5)
4. Cytidine triphosphate + PA(i-14:0/i-17:0) => CDP-DG(i-14:0/i-17:0) + Pyrophosphate; catalysed by Phosphatidate cytidylyltransferase 2 (CDS2); EC 2.7.7.41
5. CDP-DG(i-14:0/i-17:0) + Glycerol 3-phosphate => Cytidine monophosphate + PGP(i-14:0/i-17:0); catalysed by CDP-diacylglycerol--glycerol-3-phosphate 3-phosphatidyltransferase, mitochondrial (PGS1); EC 2.7.8.5
6. PGP(i-14:0/i-17:0) + Water => PG(i-14:0/i-17:0) + Phosphate; catalysed by Phosphatidylglycerophosphatase and protein-tyrosine phosphatase 1 (PTPMT1)
7. CDP-DG(i-12:0/i-18:0) + PG(i-14:0/i-17:0) => Cytidine monophosphate + CL(i-14:0/i-17:0/i-12:0/i-18:0); catalysed by Cardiolipin synthase (CRLS1)

Linked pathways
Glycolysis via Dihydroxyacetone phosphate

References
PMID 16678169, PMID 21173190, PMID 22409430, PMID 18238778, PMID 16460752, PMID 24549054, PMID 7772607, PMID 14702039, PMID 17974005